# Cardiolipin Biosynthesis CL(i-13:0/18:2(9Z,11Z)/19:0/i-24:0) (SMP0324046)

Organism: Mus musculus
Category: Metabolite Pathway / Metabolic

## Description
Cardiolipin (CL) is an important component of the inner mitochondrial membrane where it constitutes about 20% of the total lipid composition. It is essential for the optimal function of numerous enzymes that are involved in mitochondrial energy metabolism (Wikipedia). Cardiolipin biosynthesis occurs mainly in the mitochondria, but there also exists an alternative synthesis route for CDP-diacylglycerol that takes place in the endoplasmic reticulum. This second route may supplement this pathway. All membrane-localized enzymes are coloured dark green in the image. First, dihydroxyacetone phosphate (or glycerone phosphate) from glycolysis is used by the cytosolic enzyme glycerol-3-phosphate dehydrogenase [NAD(+)] to synthesize sn-glycerol 3-phosphate. Second, the mitochondrial outer membrane enzyme glycerol-3-phosphate acyltransferase esterifies an acyl-group to the sn-1 position of sn-glycerol 3-phosphate to form 1-acyl-sn-glycerol 3-phosphate (lysophosphatidic acid or LPA). Third, the enzyme 1-acyl-sn-glycerol-3-phosphate acyltransferase converts LPA into phosphatidic acid (PA or 1,2-diacyl-sn-glycerol 3-phosphate) by esterifying an acyl-group to the sn-2 position of the glycerol backbone. PA is then transferred to the inner mitochondrial membrane to continue cardiolipin synthesis. Fourth, magnesium-dependent phosphatidate cytidylyltransferase catalyzes the conversion of PA into CDP-diacylglycerol. Fifth, CDP-diacylglycerol--glycerol-3-phosphate 3-phosphatidyltransferase synthesizes phosphatidylglycerophosphate (PGP). Sixth, phosphatidylglycerophosphatase and protein-tyrosine phosphatase dephosphorylates PGP to form phosphatidylglycerol (PG). Last, cardiolipin synthase catalyzes the synthesis of cardiolipin by transferring a phosphatidyl group from a second CDP-diacylglycerol to PG. It requires a divalent metal cation cofactor.

## References
PMID 3027100, PMID 3755721, PMID 3015943, PMID 1721057, PMID 16682971, PMID 16141072